AGORA 1.03 Bacteroides finegoldii DSM 17565: Nucleotide interconversion
Organism: Bacteroides finegoldii DSM 17565
63 reactions and 34 genes.

1. 2,3-Cyclic UMP 3-nucleotidohydrolase
   2,3-cyclic UMP(1-) + H2O -> 3-UMP(2-) + H+  (cytosol)
   Genes: 483215.6.peg.1120 or 483215.6.peg.2302

2. 2,3-Cyclic CMP 3-nucleotidohydrolase
   2,3-Cyclic CMP + H2O -> 3-cmp + H+  (cytosol)
   Genes: 483215.6.peg.1120 or 483215.6.peg.2302

3. 2,3-Cyclic AMP 3-nucleotidohydrolase
   2,3-Cyclic AMP + H2O -> 3-AMP(2-) + H+  (cytosol)
   Genes: 483215.6.peg.1120 or 483215.6.peg.2302

4. 2,3-Cyclic GMP 3-nucleotidohydrolase
   2,3-Cyclic GMP + H2O -> 3-GMP + H+  (cytosol)
   Genes: 483215.6.peg.1120 or 483215.6.peg.2302

5. Adenylate Kinase, EC 2.7.4.3
   AMP + ATP <-> 2 ADP  (cytosol)
   Genes: 483215.6.peg.3954

6. Adentylate Kinase (GTP), EC 2.7.4.10, 2.7.4.4
   AMP + GTP <-> ADP + GDP  (cytosol)
   Genes: 483215.6.peg.3954

7. ADPribose Diphosphatase, EC 3.6.1.13
   ADPribose + H2O -> AMP + 2 H+ + alpha-D-Ribose 5-phosphate  (cytosol)
   Genes: 483215.6.peg.415

8. Adenylyl-Selenate Kinase, EC 2.7.1.25
   Adenylylselenate + ATP -> 3-Phosphoadenylylselenate + ADP + H+  (cytosol)
   Genes: 483215.6.peg.2239

9. Adenylosuccinate Synthase, EC 6.3.4.4
   L-aspartate(1-) + GTP + IMP -> N6-(1,2-Dicarboxyethyl)-AMP + GDP + 2 H+ + phosphate  (cytosol)
   Genes: 483215.6.peg.422

10. AMP nucleosidase, EC 3.2.2.4
   AMP + H2O -> Adenine + alpha-D-Ribose 5-phosphate  (cytosol)
   Genes: 483215.6.peg.2136

11. Purine-Nucleoside Phosphorylase (Adenosine), EC 2.4.2.1
   Adenosine + phosphate <-> Adenine + alpha-D-Ribose 1-phosphate  (cytosol)
   Genes: 483215.6.peg.1375 or 483215.6.peg.270

12. Purine-Nucleoside Phosphorylase (Xanthosine), EC 2.4.2.-, 2.4.2.1
   phosphate + xanthosine <-> alpha-D-Ribose 1-phosphate + Xanthine  (cytosol)
   Genes: 483215.6.peg.1375 or 483215.6.peg.270

13. 3, 5-Bisphosphate Nucleotidase, EC 3.1.3.7, 3.1.3.97
   H2O + adenosine 3,5-bismonophosphate(4-) -> AMP + phosphate  (cytosol)
   Genes: 483215.6.peg.2237

14. ATPcytidine 5-Phosphotransferase, EC 2.7.1.213, 2.7.1.48
   ATP + Cytidine -> ADP + CMP + H+  (cytosol)
   Genes: 483215.6.peg.2494 or 483215.6.peg.3324

15. cytidine kinase (GTP), EC 2.7.1.213, 2.7.1.48
   Cytidine + GTP -> CMP + GDP + H+  (cytosol)
   Genes: 483215.6.peg.2494 or 483215.6.peg.3324

16. Cytidylate Kinase (CMP), EC 2.7.4.14, 2.7.4.25
   ATP + CMP <-> ADP + CDP  (cytosol)
   Genes: 483215.6.peg.1537 or 483215.6.peg.1574

17. adenylate kinase (CTP)
   AMP + CTP <-> ADP + CDP  (cytosol)
   Genes: 483215.6.peg.3954

18. Nucleoside-Diphosphate Kinase (ATP:CDP), EC 2.7.4.6
   ATP + CDP <-> ADP + CTP  (cytosol)
   Genes: 483215.6.peg.732

19. ribonucleoside-triphosphate reductase (CTP), EC 1.17.4.2
   CTP + Reduced thioredoxin -> dCTP + H2O + Oxidized thioredoxin  (cytosol)
   Genes: 483215.6.peg.1431

20. adenylate kinase (dCTP)
   AMP + dCTP <-> ADP + dCDP  (cytosol)
   Genes: 483215.6.peg.3954

21. Cytidylate Kinase (dCMP), EC 2.7.4.13, 2.7.4.14, 2.7.4.25
   ATP + dCMP <-> ADP + dCDP  (cytosol)
   Genes: 483215.6.peg.1537 or 483215.6.peg.1574

22. Nucleoside-Diphosphate Kinase (ATP:dCDP), EC 2.7.4.6
   ATP + dCDP <-> ADP + dCTP  (cytosol)
   Genes: 483215.6.peg.732

23. Deoxyguanylate Kinase (dGMP:ATP), EC 2.7.4.12, 2.7.4.13, 2.7.4.8
   ATP + dGMP <-> ADP + dGDP  (cytosol)
   Genes: 483215.6.peg.1441

24. adenylate kinase (dGTP)
   AMP + dGTP <-> ADP + dGDP  (cytosol)
   Genes: 483215.6.peg.3954

25. Nucleoside-Diphosphate Kinase (ATP:dGDP), EC 2.7.4.6
   ATP + dGDP <-> ADP + dGTP  (cytosol)
   Genes: 483215.6.peg.732

26. Nucleoside triphosphate tripolyhydrolase, EC 3.1.5.1
   dGTP + H2O -> Deoxyguanosine + triphosphate(5-)  (cytosol)
   Genes: 483215.6.peg.3212 or 483215.6.peg.3836

27. adenylate kinase (Inorganic triphosphate), EC 2.7.4.3
   AMP + triphosphate(5-) <-> ADP + Diphosphate  (cytosol)
   Genes: 483215.6.peg.3954

28. Deoxyuridine Kinase (ATP:Deoxyuridine), EC 2.7.1.145, 2.7.1.21
   ATP + Deoxyuridine -> ADP + dUMP + H+  (cytosol)
   Genes: 483215.6.peg.3937

29. Thymidylate Synthase, EC 2.1.1.45
   dUMP + 5,10-Methylenetetrahydrofolate -> 7,8-Dihydrofolate + dTMP  (cytosol)
   Genes: 483215.6.peg.1132 or 483215.6.peg.1500 or 483215.6.peg.1524

30. DTMP Kinase, EC 2.7.4.12, 2.7.4.13, 2.7.4.9
   ATP + dTMP -> ADP + dTDP  (cytosol)

31. adenylate kinase (dTTP)
   AMP + dTTP <-> ADP + dTDP  (cytosol)
   Genes: 483215.6.peg.3954

32. Nucleoside-Diphosphate Kinase (ATP:dTDP), EC 2.7.4.6
   ATP + dTDP <-> ADP + dTTP  (cytosol)
   Genes: 483215.6.peg.732

33. ATP:dUMP Phosphotransferase
   ATP + dUMP <-> ADP + dUDP  (cytosol)
   Genes: 483215.6.peg.3920

34. adenylate kinase (dUTP)
   AMP + dUTP <-> ADP + dUDP  (cytosol)
   Genes: 483215.6.peg.3954

35. Nucleoside-Diphosphate Kinase (ATP:dUDP), EC 2.7.4.6
   ATP + dUDP <-> ADP + dUTP  (cytosol)
   Genes: 483215.6.peg.732

36. Deoxyuridine Phosphorylase, EC 2.4.2.1, 2.4.2.2, 2.4.2.3
   Deoxyuridine + phosphate <-> 2-Deoxy-D-ribose 1-phosphate + uracil  (cytosol)
   Genes: 483215.6.peg.1375 or 483215.6.peg.270

37. IMP Dehydrogenase, EC 1.1.1.205
   H2O + IMP + NAD+ -> H+ + NADH + Xanthosine 5-phosphate  (cytosol)
   Genes: 483215.6.peg.794

38. GMP Synthase, EC 6.3.5.2
   ATP + L-glutamine + H2O + Xanthosine 5-phosphate -> AMP + L-glutamate(1-) + GMP + 2 H+ + Diphosphate  (cytosol)
   Genes: 483215.6.peg.3580 or 483215.6.peg.4168

39. Guanylate Kinase (GMP:ATP), EC 2.7.4.8
   ATP + GMP <-> ADP + GDP  (cytosol)
   Genes: 483215.6.peg.1441

40. guanylate kinase (GMPdATP), EC 2.7.4.8
   dATP + GMP <-> dADP + GDP  (cytosol)
   Genes: 483215.6.peg.1441

41. adenylate kinase (dATP)
   AMP + dATP <-> ADP + dADP  (cytosol)
   Genes: 483215.6.peg.3954

42. Nucleoside-Diphosphate Kinase (ATP:dADP), EC 2.7.4.6
   ATP + dADP <-> ADP + dATP  (cytosol)
   Genes: 483215.6.peg.732

43. ATP:AMP Phosphotransferase Ec:2.7.4.11
   ATP + dAMP(2-) <-> ADP + dADP  (cytosol)
   Genes: 483215.6.peg.3954

44. 5-Nucleotidase (GMP), EC 3.1.3.5
   GMP + H2O -> Guanosine + phosphate  (cytosol)
   Genes: 483215.6.peg.2302 or (483215.6.peg.3348 and 483215.6.peg.3349)

45. 5-Nucleotidase (XMP), EC 3.1.3.5
   H2O + Xanthosine 5-phosphate -> phosphate + xanthosine  (cytosol)
   Genes: 483215.6.peg.2302 or (483215.6.peg.3348 and 483215.6.peg.3349)

46. Nucleoside-Diphosphate Kinase (ATP:GDP), EC 2.7.4.6
   ATP + GDP <-> ADP + GTP  (cytosol)
   Genes: 483215.6.peg.732

47. Nucleoside-Diphosphate Kinase (ATP:UDP), EC 2.7.4.6
   ATP + UDP <-> ADP + UTP  (cytosol)
   Genes: 483215.6.peg.732

48. CTP Synthase (NH3), EC 6.3.4.2
   ATP + Ammonium + UTP -> ADP + CTP + 2 H+ + phosphate  (cytosol)
   Genes: 483215.6.peg.1772 and 483215.6.peg.1773

49. UTPcytidine 5-phosphotransferase
   Cytidine + UTP -> CMP + H+ + UDP  (cytosol)
   Genes: 483215.6.peg.2494 or 483215.6.peg.3324

50. ribonucleoside-triphosphate reductase (UTP), EC 1.17.4.2
   Reduced thioredoxin + UTP -> dUTP + H2O + Oxidized thioredoxin  (cytosol)
   Genes: 483215.6.peg.1431

51. Uridine triphosphate:AMP phosphotransferase
   AMP + UTP <-> ADP + UDP  (cytosol)
   Genes: 483215.6.peg.3954

52. 5-Nucleotidase (dAMP), EC 3.1.3.5, 3.1.3.89
   dAMP(2-) + H2O -> 2-deoxyadenosine + phosphate  (cytosol)
   Genes: 483215.6.peg.2302 or (483215.6.peg.3348 and 483215.6.peg.3349)

53. 5-Nucleotidase (AMP), EC 3.1.3.5
   AMP + H2O -> Adenosine + phosphate  (cytosol)
   Genes: 483215.6.peg.2302 or (483215.6.peg.3348 and 483215.6.peg.3349)

54. 5-Nucleotidase (dGMP), EC 3.1.3.5, 3.1.3.89
   dGMP + H2O -> Deoxyguanosine + phosphate  (cytosol)
   Genes: 483215.6.peg.2302 or (483215.6.peg.3348 and 483215.6.peg.3349)

55. guanosine-3,5-bis(diphosphate) 3-diphosphatase, EC 3.1.7.2
   H2O + Guanosine 3,5-bis(diphosphate) -> GDP + Diphosphate  (cytosol)
   Genes: 483215.6.peg.657

56. ribonucleoside-triphosphate reductase (ATP), EC 1.17.4.2
   ATP + Reduced thioredoxin -> dATP + H2O + Oxidized thioredoxin  (cytosol)
   Genes: 483215.6.peg.1431

57. ribonucleoside-triphosphate reductase (GTP), EC 1.17.4.2
   GTP + Reduced thioredoxin -> dGTP + H2O + Oxidized thioredoxin  (cytosol)
   Genes: 483215.6.peg.1431

58. Sulfate Adenylyltransferase, EC 2.7.7.4
   ATP + H+ + sulfate -> 5-adenylyl sulfate(2-) + Diphosphate  (cytosol)
   Genes: 483215.6.peg.2240 and 483215.6.peg.2241

59. Adenylyl-Sulfate Kinase, EC 2.7.1.25
   5-adenylyl sulfate(2-) + ATP -> ADP + H+ + Phosphoadenosine phosphosulfate  (cytosol)
   Genes: 483215.6.peg.2239

60. Thymidine Kinase (ATP:Thymidine), EC 2.7.1.145, 2.7.1.21
   ATP + Thymidine -> ADP + dTMP + H+  (cytosol)
   Genes: 483215.6.peg.3937

61. UMP Kinase, EC 2.7.4.14, 2.7.4.22, 2.7.4.4
   ATP + UMP <-> ADP + UDP  (cytosol)
   Genes: 483215.6.peg.3920

62. ITPcytidine 5-phosphotransferase
   Cytidine + ITP(3-) -> CMP + H+ + IDP(3-)  (cytosol)
   Genes: 483215.6.peg.1537 or 483215.6.peg.1574

63. Nucleoside-Diphosphate Kinase (ATP:IDP), EC 2.7.4.6
   ATP + IDP(3-) <-> ADP + ITP(3-)  (cytosol)
   Genes: 483215.6.peg.732

Genes: 483215.6.peg.1120, 483215.6.peg.2302, 483215.6.peg.3954, 483215.6.peg.415, 483215.6.peg.2239, 483215.6.peg.422, 483215.6.peg.2136, 483215.6.peg.2237, 483215.6.peg.1772, 483215.6.peg.1773, 483215.6.peg.2494, 483215.6.peg.3324, 483215.6.peg.1537, 483215.6.peg.1574, 483215.6.peg.1441, 483215.6.peg.3937, 483215.6.peg.1375, 483215.6.peg.270, 483215.6.peg.3580, 483215.6.peg.4168, 483215.6.peg.794, 483215.6.peg.732, 483215.6.peg.3348, 483215.6.peg.3349, 483215.6.peg.3212, 483215.6.peg.3836, 483215.6.peg.657, 483215.6.peg.1431, 483215.6.peg.2240, 483215.6.peg.2241, 483215.6.peg.1132, 483215.6.peg.1500, 483215.6.peg.1524, 483215.6.peg.3920